One subsystem of KBase model GCF_001886815.1, a genome-scale metabolic model of Caldithrix abyssi DSM 13497: 12 reactions and 19 genes.
The model file names no subsystems; reactions are grouped by the subsystem or pathway that their identifiers have in BiGG, VMH, KEGG or MetaCyc, so a group may be only a fragment of its pathway.

reaction | equation | compartment | EC | gene rule | PMID
hydrogenase (ubiquinone-8: 2 protons) | 2 H+ [cytosol] + H2 [cytosol] + Ubiquinone-8 [cytosol] => 2 H+ [extracellular space] + Ubiquinol-8 [cytosol] | several | 1.18.99.1 | (Cabys_RS10705 and Cabys_RS10700) or (Cabys_RS10695 and Cabys_RS14370) | -
succinate dehyrdogenase | FADH2 + Ubiquinone-8 => FAD + H+ + Ubiquinol-8 | cytosol | - | Cabys_RS18975 and Cabys_RS18980 | -
quinone reductase | NADH + H+ + 2-Demethylmenaquinone 8 => NAD + 2-Demethylmenaquinol 8 | cytosol | 1.6.5.2, 1.6.5.3 | Cabys_RS05945 and Cabys_RS02560 | -
NAD(P) transhydrogenase | NADH [cytosol] + NADP [cytosol] + 2 H+ [extracellular space] <=> NAD [cytosol] + NADPH [cytosol] + 2 H+ [cytosol] | several | 1.6.1.1 | Cabys_RS05335 and Cabys_RS05340 and Cabys_RS05330 | -
lactate oxidation | L-Lactate + Ubiquinone-8 => Pyruvate + Ubiquinol-8 | cytosol | 1.1.2.3 | Cabys_RS03240 | -
Nitrate reductase (Ubiquinol-8) | 2 H+ [cytosol] + Nitrate [cytosol] + Ubiquinol-8 [cytosol] => H2O [cytosol] + 2 H+ [extracellular space] + Nitrite [cytosol] + Ubiquinone-8 [cytosol] | several | 1.7.99.4 | Cabys_RS11945 or (Cabys_RS11930 and Cabys_RS11925) | -
Nitrate reductase (Menaquinol-8) | 2 H+ [cytosol] + Nitrate [cytosol] + Menaquinol 8 [cytosol] <=> H2O [cytosol] + 2 H+ [extracellular space] + Nitrite [cytosol] + Menaquinone 8 [cytosol] | several | - | Cabys_RS11945 | -
NADH dehydrogenase (menaquinone-8 & 0 protons) | NADH + H+ + Menaquinone 8 => NAD + Menaquinol 8 | cytosol | 1.6.5.3 | Cabys_RS05945 and Cabys_RS02560 | -
cytochrome oxidase bd (menaquinol-8: 2 protons) | 0.5 O2 [cytosol] + 2 H+ [cytosol] + Menaquinol 8 [cytosol] => H2O [cytosol] + 2 H+ [extracellular space] + Menaquinone 8 [cytosol] | several | - | Cabys_RS11915 or Cabys_RS14370 or Cabys_RS11920 or Cabys_RS14375 or Cabys_RS18970 | -
L-Lactate dehydrogenase (menaquinone) | L-Lactate + Menaquinone 8 => Pyruvate + Menaquinol 8 | cytosol | 1.1.2.3 | Cabys_RS03240 | -
Hydrogenase (menaquinone8: 2 protons) | 2 H+ [cytosol] + H2 [cytosol] + Menaquinone 8 [cytosol] => 2 H+ [extracellular space] + Menaquinol 8 [cytosol] | several | 1.18.99.1 | Cabys_RS10705 and Cabys_RS10700 | -
Hydrogenase (Demethylmenaquinone-8: 2 protons) | 2 H+ [cytosol] + H2 [cytosol] + 2-Demethylmenaquinone 8 [cytosol] => 2 H+ [extracellular space] + 2-Demethylmenaquinol 8 [cytosol] | several | 1.18.99.1 | Cabys_RS10705 and Cabys_RS10700 | -

Subsystem: Oxidative Phosphorylation